One subsystem of S1SBMLmodel (MolecularBioinformatics/NAD-GSMM), a genome-scale metabolic model of Homo sapiens: 4 reactions and 2 genes.

reaction | equation | compartment | EC | gene rule | PMID
GLU5Km ATP + L-Glutamate --> ADP + L-Glutamyl 5-phosphate | ATP + L-Glutamate -> ADP + L-Glutamyl 5-phosphate | unknownCompartment2 | 2.7.2.11 | ALDH18A1 | -
G5SDym L-Glutamyl 5-phosphate + NADPH + H+ --> L-Glutamate 5-semialdehyde + Orthophosphate + NADP+ | L-Glutamyl 5-phosphate + H + NADPH <-> L-Glutamate 5-semialdehyde + NADP + Orthophosphate | unknownCompartment2 | 1.2.1.41 | ALDH18A1 | -
P5CRm (S)-1-Pyrroline-5-carboxylate + NADPH + H+ --> L-Proline + NADP+ | (S)-1-Pyrroline-5-carboxylate + 2 H + NADPH -> NADP + L-Proline | unknownCompartment2 | 1.5.1.2 | PYCR1 | -
P5CRxm (S)-1-Pyrroline-5-carboxylate + NADH + H+ --> L-Proline + NAD+ | (S)-1-Pyrroline-5-carboxylate + 2 H + NADH -> NAD + L-Proline | unknownCompartment2 | 1.5.1.2 | PYCR1 | -

Subsystem: Proline synthesis